One subsystem of AGORA2 Leuconostoc gelidum subsp gasicomitatum C122c, a genome-scale metabolic model of Leuconostoc gelidum subsp gasicomitatum C122c, version 2.01: 18 reactions and 6 genes.
Reactions are grouped by the subsystem they have in other AGORA2 strains.

- chorismate → 4-hydroxybenzoate + Pyruvate in the cytoplasm. Chorismate pyruvate lyase (EC 4.1.3.40), no gene assigned. MetaNetX MNXR1161.
- 4-hydroxybenzoate + all-trans-Octaprenyl diphosphate → 3-Octaprenyl-4-hydroxybenzoate + Diphosphate in the cytoplasm. Hydroxybenzoate octaprenyltransferase (EC 2.5.1.39), no gene assigned. MetaNetX MNXR55621.
- 3-Octaprenyl-4-hydroxybenzoate + proton → 2-Octaprenylphenol + Carbon dioxide in the cytoplasm. Octaprenyl-hydroxybenzoate decarboxylase (EC 4.1.1.-), no gene assigned. MetaNetX MNXR3978.
- 2-Octaprenylphenol + 2 ATP + 3 Water + Nicotinamide adenine dinucleotide → 2-Octaprenyl-6-hydroxyphenol + 2 ADP + 3 proton + Nicotinamide adenine dinucleotide - reduced + 2 hydrogenphosphate in the cytoplasm. 2-Octaprenylphenol hydroxylase (anaerobic), no gene assigned. MetaNetX MNXR3981.
- 2-Octaprenyl-6-hydroxyphenol + S-Adenosyl-L-methionine → 2-Octaprenyl-6-methoxyphenol + S-Adenosyl-L-homocysteine + proton in the cytoplasm. 2-octaprenyl-6-hydroxyphenol methylase (EC 2.1.1.222, 2.1.1.64), no gene assigned. MetaNetX MNXR3953.
- 2-Octaprenyl-6-methoxyphenol + 2 ATP + 3 Water + Nicotinamide adenine dinucleotide → 2-Octaprenyl-6-methoxy-1,4-benzoquinol + 2 ADP + 3 proton + Nicotinamide adenine dinucleotide - reduced + 2 hydrogenphosphate in the cytoplasm. 2-octaprenyl-6-methoxyphenol hydroxylase (anaerobic) (EC 1.14.13.-), no gene assigned.
- 2-Octaprenyl-6-methoxy-1,4-benzoquinol + S-Adenosyl-L-methionine → 2-Octaprenyl-3-methyl-6-methoxy- 1,4-benzoquinol + S-Adenosyl-L-homocysteine + proton in the cytoplasm. 2-Octaprenyl-6-methoxy-benzoquinol methylase (EC 2.1.1.201), no gene assigned. MetaNetX MNXR69584.
- 2-Octaprenyl-3-methyl-6-methoxy- 1,4-benzoquinol + 2 ATP + 3 Water + Nicotinamide adenine dinucleotide → 2-Octaprenyl-3-methyl-5-hydroxy-6-methoxy-1,4-benzoquinol + 2 ADP + 3 proton + Nicotinamide adenine dinucleotide - reduced + 2 hydrogenphosphate in the cytoplasm. 2-Octaprenyl-3-methyl-6-methoxy-1,4-benzoquinol hydroxylase (anaerobic) (EC 1.14.13.-), no gene assigned. MetaNetX MNXR69587.
- 2-Octaprenyl-3-methyl-5-hydroxy-6-methoxy-1,4-benzoquinol + S-Adenosyl-L-methionine → S-Adenosyl-L-homocysteine + proton + Ubiquinol-8 in the cytoplasm. 3-Dimethylubiquinonol 3-methyltransferase (EC 2.1.1.64), no gene assigned. MetaNetX MNXR1632.
- chorismate ⇌ Isochorismate in the cytoplasm. isochorismate synthase (EC 5.4.99.6), encoded by C122C_RS01510 or C122C_RS01510. MetaNetX MNXR3070.
- 2-Oxoglutarate + proton + Isochorismate → 2-Succinyl-5-enolpyruvyl-6-hydroxy-3-cyclohexene-1-carboxylate + Carbon dioxide in the cytoplasm. 2-succinyl-5-enolpyruvyl-6-hydroxy-3-cyclohexene-1-carboxylic-acid synthase (EC 2.2.1.9), encoded by C122C_RS01505. MetaNetX MNXR57284.
- 2-Succinyl-5-enolpyruvyl-6-hydroxy-3-cyclohexene-1-carboxylate → 2-Succinyl-6-hydroxy-2,4-cyclohexadiene-1-carboxylate + Pyruvate in the cytoplasm. 2-succinyl-6-hydroxy-2,4-cyclohexadiene-1-carboxylate synthase (EC 4.2.99.20), encoded by C122C_RS01500. MetaNetX MNXR57288.
- 2-Succinyl-6-hydroxy-2,4-cyclohexadiene-1-carboxylate → Water + o-Succinylbenzoate in the cytoplasm. O-succinylbenzoate-CoA synthase (EC 4.2.1.-), encoded by C122C_RS01495. MetaNetX MNXR4945.
- ATP + Coenzyme A + o-Succinylbenzoate → AMP + Diphosphate + O-Succinylbenzoyl-CoA in the cytoplasm. o-succinylbenzoate-CoA ligase (EC 6.2.1.26), encoded by C122C_RS05865. MetaNetX MNXR4944.
- proton + O-Succinylbenzoyl-CoA → 1,4-Dihydroxy-2-naphthoyl-CoA + Water in the cytoplasm. 1,4-dihydroxy-2-naphthoyl-CoA synthase, encoded by C122C_RS05655.
- O-Succinylbenzoyl-CoA → Coenzyme A + 1,4-Dihydroxy-2-naphthoate in the cytoplasm. naphthoate synthase (EC 4.1.3.36), encoded by C122C_RS05655. MetaNetX MNXR3857.
- 1,4-Dihydroxy-2-naphthoate + proton + all-trans-Octaprenyl diphosphate → 2-Demethylmenaquinol 8 + Carbon dioxide + Diphosphate in the cytoplasm. 1,4-dihydroxy-2-naphthoate octaprenyltransferase (EC 2.5.1.74), no gene assigned. MetaNetX MNXR55224.
- 2-Demethylmenaquinol 8 + S-Adenosyl-L-methionine → S-Adenosyl-L-homocysteine + proton + Menaquinol 8 in the cytoplasm. S-adenosylmethione:2-demthylmenaquinole methyltransferase (menaquinone 8) (EC 2.1.1.163), no gene assigned. MetaNetX MNXR710.

Subsystem: Ubiquinone and other terpenoid-quinone biosynthesis